One subsystem of 1382920.3 (emmamglass/PATHGENN), a genome-scale metabolic model of Helicobacter pylori oki102: 6 reactions and 13 genes.
The model file names no subsystems; reactions are grouped by the subsystem or pathway that their identifiers have in BiGG, VMH, KEGG or MetaCyc, so a group may be only a fragment of its pathway.
Identifiers like hpyb:HPOKI102_00830 are KEGG genes, often of other species, which seem to stand in for this genome's matching genes.

1. Selenocystathionine L-homocysteine-lyase (deaminating), EC 4.4.1.8
   Selenocystathionine + H2O <=> Selenohomocysteine + NH3 + Pyruvate  (cytosol)
   Genes: hpyb:HPOKI102_00830

2. 5-methyltetrahydropteroyltri-L-glutamate:L-selenohomocysteine Se-methyltransferase, EC 2.1.1.13, 2.1.1.14
   5-Methyltetrahydropteroyltri-L-glutamate + Selenohomocysteine <=> Tetrahydropteroyltri-L-glutamate + Selenomethionine  (cytosol)
   Genes: daa:AKL17_2636

3. Selenocysteine synthase, EC 2.9.1.1
   Selenophosphate + L-Seryl-tRNA(Sec) <=> L-Selenocysteinyl-tRNA(Sec) + Phosphate + 2 H+  (cytosol)
   Genes: hpyb:HPOKI102_07650

4. ATP:selenate adenylyltransferase, EC 2.7.7.4
   Selenate + ATP <=> Adenylylselenate + PPi  (cytosol)
   Genes: fla:SY85_11130 or ahu:A6A40_03165 or bra:BRADO1063 or ckl:CKL_1795 or brk:CWS35_01960 or ccoi:YSU_00810

5. Hydrogen selenide:NADP+ oxidoreductase, EC 1.8.1.-, 1.8.1.9
   Selenite + 3 NADPH + 4 H+ <=> Selenide + 3 H2O + 3 NADP  (cytosol)
   Genes: tsh:Tsac_0928 or hpyb:HPOKI102_06145 or hpyb:HPOKI102_02915 or mhad:B586_16720

6. methaneselenol:NADP+ oxidoreductase, EC 1.8.1.9
   Methylselenic acid + 2 NADPH + 3 H+ <=> Methaneselenol + 2 H2O + 2 NADP  (cytosol)
   Genes: tsh:Tsac_0928 or hpyb:HPOKI102_06145 or hpyb:HPOKI102_02915 or mhad:B586_16720

Subsystem: Selenocompound metabolism